One subsystem of Results_151012_glucose_0.25_iMM904_NADcorrected_1127_FTHFLm_g_m_n_c (tlawrence3/Tasmanian-Devil), a genome-scale metabolic model of Saccharomyces cerevisiae S288C: 13 reactions and 10 genes.
The model file names no subsystems; reactions are grouped by the subsystem or pathway that their identifiers have in BiGG, VMH, KEGG or MetaCyc, so a group may be only a fragment of its pathway.

1. Adenosylmethionine decarboxylase, EC 4.1.1.50
   S Adenosyl L methionine => S_Adenosylmethioninamine + CO2  (cytosol)
   Genes: SPE2 [YOL052C]

2. Spermidine synthase, EC 2.5.1.16
   S_Adenosylmethioninamine + Putrescine => 5_Methylthioadenosine + Spermidine  (cytosol)
   Genes: SPE3 [YPR069C]

3. 5  methylthioadenosine phosphorylase, EC 2.4.2.28
   5_Methylthioadenosine => 5 Methylthio 5 deoxy D ribose 1 phosphate + Adenine  (cytosol)
   Genes: MEU1 [YLR017W]

4. 5-methylthioribose-1-phosphate isomerase, EC 5.3.1.23
   5 Methylthio 5 deoxy D ribose 1 phosphate <=> 5 Methylthio 5 deoxy D ribulose 1 phosphate  (cytosol)

5. 5-Methylthio-5-deoxy-D-ribulose 1-phosphate dehydratase, EC 4.2.1.109
   5 Methylthio 5 deoxy D ribulose 1 phosphate => 2 3 diketo 5 methylthio 1 phosphopentane  (cytosol)

6. 2 3 diketo 5 methylthio 1 phosphopentane degradation reaction
   2 3 diketo 5 methylthio 1 phosphopentane => 2 keto 4 methylthiobutyrate + Formate  (cytosol)
   Genes: ADI1 [YMR009W] and UTR4 [YEL038W]

7. 2-keto-4-methylthiobutyrate transamination, EC 2.6.1.5, 2.6.1.57
   2 keto 4 methylthiobutyrate + L_Glutamate => 2_Oxoglutarate + L_Methionine  (cytosol)

8. Ornithine transaminase, EC 2.6.1.13
   2_Oxoglutarate + Ornithine => L Glutamate 5 semialdehyde + L_Glutamate  (cytosol)
   Genes: CAR2 [YLR438W]

9. Glutamate 5-kinase, EC 2.7.2.11
   L_Glutamate => L Glutamate 5 phosphate  (cytosol)
   Genes: PRO1 [YDR300C]

10. Glutamate-5-semialdehyde dehydrogenase, EC 1.2.1.41
   L Glutamate 5 phosphate => L Glutamate 5 semialdehyde  (cytosol)
   Genes: PRO2 [YOR323C]

11. Glutamate 5 semialdehyde dehydrogenase, EC 1.2.1.41
   L Glutamate 5 phosphate => L Glutamate 5 semialdehyde  (cytosol)
   Genes: PRO2 [YOR323C]

12. Ornithine Decarboxylase, EC 4.1.1.17
   Ornithine => CO2 + Putrescine  (cytosol)
   Genes: SPE1 [YKL184W]

13. Pyrroline-5-carboxylate reductase, EC 1.5.1.2
   1 Pyrroline 5 carboxylate => L_Proline  (cytosol)
   Genes: PRO3 [YER023W]

Subsystem: Arginine and proline metabolism